D-Glutamine and D-glutamate metabolism in an organism or community that the file does not name
Subsystem of bacIII-FNE-F8 (celawson87/reverseEcology), a genome-scale metabolic model of an organism or community that the file does not name. It holds 3 reactions and 3 genes.
The model file names no subsystems; reactions are grouped by the subsystem or pathway that their identifiers have in BiGG, VMH, KEGG or MetaCyc, so a group may be only a fragment of its pathway.

1. L-Glutamate racemase (rxn00193_c), EC 5.1.1.3
   L-Glutamate ⇌ D-Glutamate  (cytosol)
   Genes: bacIII-FNE-F8_CDS_6517

2. UDP-N-acetylmuramoyl-L-alanine:D-glutamate ligase(ADP-forming) (rxn02008_c), EC 6.3.2.9
   ATP + D-Glutamate + UDP-N-acetylmuramoyl-L-alanine → ADP + Phosphate + H+ + UDP-N-acetylmuramoyl-L-alanyl-D-glutamate  (cytosol)
   Genes: bacIII-FNE-F8_CDS_1743

3. UDP-N-acetylmuramate:L-alanine ligase (ADP-forming) (rxn02286_c), EC 6.3.2.8
   ATP + L-Alanine + UDP-MurNAc → ADP + Phosphate + H+ + UDP-N-acetylmuramoyl-L-alanine  (cytosol)
   Genes: bacIII-FNE-F8_CDS_6862

Genes: bacIII-FNE-F8_CDS_6517, bacIII-FNE-F8_CDS_6862, bacIII-FNE-F8_CDS_1743